AGORA2 Streptococcus agalactiae FSL S3 001: Starch and sucrose metabolism
Organism: Streptococcus agalactiae FSL S3 001
19 reactions and 12 genes.

1. beta-fructofuranosidase (FFSD), EC 3.2.1.26
   H2O + Sucrose 6-phosphate → D-Fructose + D-Glucose 6-phosphate  (cytosol)

2. glycogen synthase (ADPGlc) (GLCS1), EC 2.4.1.21
   ADP alpha-D-glucoside(2-) → ADP + Glycogen + H+  (cytosol)
   Genes: SAG0047_RS119700

3. glycogen phosphorylase (GLCP)
   Glycogen + phosphate → D-Glucose 1-phosphate  (cytosol)
   Genes: glgP or SAG0047_RS116345

4. 3 phospho D glyceroyl phosphate alpha D glucose 1 phosphate 6 phosphotransferase (G16BPSi)
   3-Phospho-D-glyceroyl phosphate + D-Glucose 1-phosphate → 3-Phospho-D-glycerate + Alpha-D-Glucose 1,6-bisphosphate  (cytosol)
   Genes: SAG0047_RS118890

5. D Glucose 1 phosphate D glucose 1 phosphate 6 phosphotransferase irreversible (G1PPTi)
   2 D-Glucose 1-phosphate + H+ → Alpha-D-Glucose 1,6-bisphosphate + D-glucose  (cytosol)
   Genes: WP_001062634.1

6. Sucrose:sucrose 1F-beta-D-fructosyltransferase (S1FBFRCTSLT)
   2 Sucrose ⇌ 1F-beta-D-Fructosylsucrose + D-glucose  (cytosol)
   Genes: SAG0047_RS112715 or QOR44_RS01680

7. Maltodextrin phosphorylase (maltopentaose) (MLTP1), EC 2.4.1.1
   maltopentaose + phosphate ⇌ D-Glucose 1-phosphate + Maltotetraose  (cytosol)
   Genes: SAG0047_RS116345 or glgP

8. Maltodextrin phosphorylase (maltohexaose) (MLTP2), EC 2.4.1.1
   Maltohexaose + phosphate ⇌ D-Glucose 1-phosphate + maltopentaose  (cytosol)
   Genes: SAG0047_RS116345 or glgP

9. Maltodextrin phosphorylase (maltoheptaose) (MLTP3), EC 2.4.1.1
   maltoheptaose + phosphate ⇌ D-Glucose 1-phosphate + Maltohexaose  (cytosol)
   Genes: glgP or SAG0047_RS116345

10. Amylomaltase (maltohexaose) (AMALT4), EC 2.4.1.25
   Maltose + Maltohexaose → D-glucose + maltoheptaose  (cytosol)
   Genes: SAG0047_RS116340

11. Amylomaltase (maltopentaose) (AMALT3), EC 2.4.1.25
   Maltose + maltopentaose → D-glucose + Maltohexaose  (cytosol)
   Genes: SAG0047_RS116340

12. Amylomaltase (maltotetraose) (AMALT2), EC 2.4.1.25
   Maltose + Maltotetraose → D-glucose + maltopentaose  (cytosol)
   Genes: SAG0047_RS116340

13. maltose-6-phosphate hydrolase (MALT6PH), EC 3.2.1.122
   H2O + Maltose 6-phosphate → D-Glucose 6-phosphate + D-glucose  (cytosol)

14. Maltodextrin Glucosidase (Maltotriose) (MLTG1), EC 3.2.1.20
   H2O + maltotriose → D-glucose + Maltose  (cytosol)

15. Amylomaltase (maltotriose) (AMALT1), EC 2.4.1.25
   Maltose + maltotriose → D-glucose + Maltotetraose  (cytosol)
   Genes: SAG0047_RS116340

16. maltose O-acetyltransferase (MALTATr), EC 2.3.1.79
   Acetyl-CoA + Maltose ⇌ Acetyl-maltose + CoA  (cytosol)
   Genes: SAG0047_RS111640

17. pullulane hydrolysis by alpha-1,6 pullulanase and alpha-amylase (PULLe), EC 3.2.1.41
   399 H2O + pullulan (n=1200 repeat units, alpha-1,4 and alph-1,6 bounds) → 400 maltotriose  (extracellular space)

18. trehalose-6-phosphate hydrolase (TRE6PH), EC 3.2.1.93
   H2O + alpha,alpha-Trehalose 6-phosphate → D-Glucose 6-phosphate + D-glucose  (cytosol)
   Genes: SAG0047_RS118620

19. Alpha, Alpha-Trehalase (TREH), EC 3.2.1.28
   H2O + Trehalose → 2 D-glucose  (cytosol)
   Genes: WP_000966723.1 or SAG0047_RS120460